Fluorobenzoate degradation in Mycobacterium sp. (strain JLS)
Subsystem of Path2Models BMID000000141250, a genome-scale metabolic model of Mycobacterium sp. (strain JLS). It holds 12 reactions and 9 genes.
The model assigns no subsystems; reactions are grouped by the KEGG pathway of their KEGG reaction, so a group may be only a fragment of its pathway. Arrows are two-way because the pipeline did not curate directions.

reaction | equation | compartment | EC | gene rule | PMID
MNXR60665_i: 4-fluoromuconolactone lactonohydrolase | H2O + 4-Fluoromuconolactone <=> 2 H(+) + maleylacetate + fluoride | intracellular | 3.1.1.45 | Mjls_2536 or Mjls_2780 | -
MNXR60664_i: 5-fluoromuconolactone lactonohydrolase | H2O + 5-Fluoromuconolactone <=> 2 H(+) + maleylacetate + fluoride | intracellular | 3.1.1.45 | Mjls_2536 or Mjls_2780 | -
MNXR17853_i: 3-fluorocatechol:oxygen 1,2-oxidoreductase | 2 H(+) + 2-fluoromuconate <=> dioxygen + 3-fluorocatechol | intracellular | 1.13.11.1 | Mjls_1410 | -
MNXR44379_i: 3-fluorobenzoate,NADH:oxygen oxidoreductase (1,2-hydroxylating) | H(+) + NADH(2-) + dioxygen + 3-fluorobenzoate <=> NAD(+) + 5-Fluorocyclohexadiene-cis,cis-1,2-diol-1-carboxylate | intracellular | 1.14.12.10 | Mjls_1405 or Mjls_1406 or Mjls_1407 | -
MNXR44380_i: 4-fluorobenzoate,NADH:oxygen oxidoreductase (1,2-hydroxylating) | H(+) + NADH(2-) + dioxygen + 4-fluorobenzoate <=> NAD(+) + 4-Fluorocyclohexadiene-cis,cis-1,2-diol-1-carboxylate | intracellular | 1.14.12.10 | Mjls_1405 or Mjls_1406 or Mjls_1407 | -
MNXR44376_i: 2-fluorobenzoate,NADH:oxygen oxidoreductase (1,2-hydroxylating) | H(+) + NADH(2-) + dioxygen + 2-fluorobenzoate <=> NAD(+) + 2-Fluorocyclohexadiene-cis,cis-1,2-diol-1-carboxylate | intracellular | 1.14.12.10 | Mjls_1405 or Mjls_1406 or Mjls_1407 | -
MNXR44377_i: 2-fluorobenzoate,NADH:oxygen oxidoreductase (1,2-hydroxylating) | H(+) + NADH(2-) + dioxygen + 2-fluorobenzoate <=> NAD(+) + 6-Fluorocyclohexadiene-cis,cis-1,2-diol-1-carboxylate | intracellular | 1.14.12.10 | Mjls_1405 or Mjls_1406 or Mjls_1407 | -
MNXR44378_i: 3-fluorobenzoate,NADH:oxygen oxidoreductase (1,2-hydroxylating) | H(+) + NADH(2-) + dioxygen + 3-fluorobenzoate <=> NAD(+) + 3-Fluorocyclohexadiene-cis,cis-1,2-diol-1-carboxylate | intracellular | 1.14.12.10 | Mjls_1405 or Mjls_1406 or Mjls_1407 | -
MNXR7518_i: 2-chlorobenzoate,NADH:oxygen oxidoreductase (1,2-hydroxylating, dechlorinating, decarboxylating) | H(+) + NADH(2-) + 2-chlorobenzoate + dioxygen <=> CO(2) + catechol + Cl(-) + NAD(+) | intracellular | 1.14.12.13 | MetaCyc_GHV3_1412_MONOMER | -
MNXR44384_i: 4-fluorocatechol:oxygen 1,2-oxidoreductase | 2 H(+) + 3-Fluoro-cis,cis-muconate <=> dioxygen + 4-Fluorocatechol | intracellular | 1.13.11.1 | Mjls_1410 | -
MNXR60514_i: D-Mannitol:NAD+ 2-oxidoreductase | H2O + hydrogen cyanide + 2 NADP(+) + 2,6-Dibromohydroquinone <=> 2 H(+) + H(+) + 3,5-dibromo-4-oxidobenzonitrile(1-) + dioxygen + 2 NADPH | intracellular | 1.14.13.50 | Mjls_2883 | -
MNXR44219_i: 3,5-dibromo-4-hydroxybenzamide hydro-lyase (nitrile-forming) | H2O + 3,5-dibromo-4-oxidobenzonitrile(1-) <=> 3,5-Dibromo-4-hydroxybenzamide | intracellular | 4.2.1.84 | Mjls_5637 | -